# Cardiolipin Biosynthesis CL(i-15:0/i-17:0/24:0/25:0) (PW550118)

Organism: Mus musculus
Category: Metabolic
Propagated by homology from PW477970

## Summary
Cardiolipin (CL) is an important component of the inner mitochondrial membrane where it constitutes about 20% of the total lipid composition. It is essential for the optimal function of numerous enzymes that are involved in mitochondrial energy metabolism (Wikipedia). Cardiolipin biosynthesis occurs mainly in the mitochondria, but there also exists an alternative synthesis route for CDP-diacylglycerol that takes place in the endoplasmic reticulum. This second route may supplement this pathway. All membrane-localized enzymes are coloured dark green in the image. First, dihydroxyacetone phosphate (or glycerone phosphate) from glycolysis is used by the cytosolic enzyme glycerol-3-phosphate dehydrogenase [NAD(+)] to synthesize sn-glycerol 3-phosphate. Second, the mitochondrial outer membrane enzyme glycerol-3-phosphate acyltransferase esterifies an acyl-group to the sn-1 position of sn-glycerol 3-phosphate to form 1-acyl-sn-glycerol 3-phosphate (lysophosphatidic acid or LPA). Third, the enzyme 1-acyl-sn-glycerol-3-phosphate acyltransferase converts LPA into phosphatidic acid (PA or 1,2-diacyl-sn-glycerol 3-phosphate) by esterifying an acyl-group to the sn-2 position of the glycerol backbone. PA is then transferred to the inner mitochondrial membrane to continue cardiolipin synthesis. Fourth, magnesium-dependent phosphatidate cytidylyltransferase catalyzes the conversion of PA into CDP-diacylglycerol. Fifth, CDP-diacylglycerol--glycerol-3-phosphate 3-phosphatidyltransferase synthesizes phosphatidylglycerophosphate (PGP). Sixth, phosphatidylglycerophosphatase and protein-tyrosine phosphatase dephosphorylates PGP to form phosphatidylglycerol (PG). Last, cardiolipin synthase catalyzes the synthesis of cardiolipin by transferring a phosphatidyl group from a second CDP-diacylglycerol to PG. It requires a divalent metal cation cofactor.

## Proteins
Glycerol-3-phosphate dehydrogenase [NAD(+)], cytoplasmic (Gpd1, P13707); Glycerol-3-phosphate dehydrogenase [NAD(+)], cytoplasmic (Gpd1, Q5DTS5); 1-Acyl-sn-glycerol-3-phosphate acyltransferase epsilon (Agpat5, Q9D1E8); 1-acyl-sn-glycerol-3-phosphate acyltransferase epsilon (Agpat5, Q8CGN6); Phosphatidate cytidylyltransferase 2 (Cds2, Q99L43); Phosphatidate cytidylyltransferase 2 (Cds2, Q6NSU1); CDP-diacylglycerol--glycerol-3-phosphate 3-phosphatidyltransferase, mitochondrial (Pgs1, Q8BHF7); CDP-diacylglycerol--glycerol-3-phosphate 3-phosphatidyltransferase, mitochondrial (Pgs1, Q8R4R7); Phosphatidylglycerophosphatase and protein-tyrosine phosphatase 1 (Ptpmt1, Q66GT5); Phosphatidylglycerophosphatase and protein-tyrosine phosphatase 1 (Ptpmt1, Q9D622); Glycerol-3-phosphate acyltransferase; Cardiolipin synthase

## Genes in the diagram
Gpam, Crls1

## Metabolites
CDP-DG(i-15:0/i-17:0); Coenzyme A; Cytidine monophosphate; Cytidine triphosphate; Dihydroxyacetone phosphate; Glycerol 3-phosphate; Hydrogen Ion; Isoheptadecanoyl-CoA; Isopentadecanoyl-CoA; LysoPA(i-15:0/0:0); NAD; NADH; PA(i-15:0/i-17:0); PG(16:0/16:0); Phosphate; Pyrophosphate; Water

## Reactions among these elements
1. Dihydroxyacetone phosphate + NADH => Glycerol 3-phosphate + NAD; catalysed by Glycerol-3-phosphate dehydrogenase [NAD(+)], cytoplasmic (Gpd1)
2. Isopentadecanoyl-CoA + Glycerol 3-phosphate => Coenzyme A + LysoPA(i-15:0/0:0); catalysed by Glycerol-3-phosphate acyltransferase